Toluene degradation in Puniceispirillum marinum (strain IMCC1322)
Subsystem of Path2Models BMID000000140445, a genome-scale metabolic model of Puniceispirillum marinum (strain IMCC1322). It holds 13 reactions and 10 genes.
The model assigns no subsystems; reactions are grouped by the KEGG pathway of their KEGG reaction, so a group may be only a fragment of its pathway. Arrows are two-way because the pipeline did not curate directions.

1. 4-Methylmuconolactone lyase (decyclizing) (MNXR59822_i), EC 5.5.1.1, 5.5.1.7
   H(+) + 3-methyl-cis,cis-muconate ⇌ 4-carboxylatomethyl-4-methylbut-2-en-1,4-olide(1-)  (intracellular)
   Genes: SAR116_1527 or MetaCyc_GI1I_311_MONOMER

2. muconate cycloisomerase (MNXR61069_i), EC 5.5.1.1
   H(+) + 3-methyl-cis,cis-muconate ⇌ 4-carboxylatomethyl-3-methylbut-2-en-1,4-olide(1-)  (intracellular)
   Genes: SAR116_1527

3. R09226 (MNXR18706_i), EC 3.1.1.-, 3.1.1.24
   H2O + 4-methyl-3-oxoadipate-enol-lactone ⇌ H(+) + 4-methyl-3-oxoadipate  (intracellular)
   Genes: MetaCyc_GI1I_1739_MONOMER or MetaCyc_GI1I_2148_MONOMER

4. dienelactone hydrolase (MNXR10797_i), EC 3.1.1.-, 3.1.1.45
   H2O + 2-chloro-5-methyl-dienelactone ⇌ H(+) + 2-chloro-5-methyl-maleylacetate  (intracellular)

5. Aromatic alcohol:NAD+ oxidoreductase (MNXR987_i), EC 1.1.1.1, 1.1.1.245, 1.1.1.90
   H(+) + NADH(2-) + benzaldehyde ⇌ benzyl alcohol + NAD(+)  (intracellular)
   Genes: MetaCyc_GI1I_253_MONOMER

6. toluene,NADH:oxygen oxidoreductase (1,2-hydroxylating) (MNXR7592_i), EC 1.14.12.11
   H(+) + NADH(2-) + dioxygen + toluene ⇌ toluene-cis-1,2-dihydrodiol + NAD(+)  (intracellular)
   Genes: SAR116_2170

7. R09201 (MNXR18683_i), EC 1.14.12.-
   H(+) + NADH(2-) + dioxygen + 2,4-dichlorotoluene ⇌ 2,4-dichlorotoluene dihydrodiol + NAD(+)  (intracellular)
   Genes: MetaCyc_GI1I_2199_MONOMER

8. R09213 (MNXR18695_i), EC 1.3.1.-
   H(+) + NADH(2-) + 4,6-dichloro-3-methylcatechol ⇌ 2,4-dichlorotoluene dihydrodiol + NAD(+)  (intracellular)
   Genes: MetaCyc_GI1I_980_MONOMER

9. chloromuconate cycloisomerase (MNXR18702_i), EC 5.5.1.7
   Cl(-) + 2-chloro-5-methyl-dienelactone ⇌ 3,5-dichloro-2-methyl-muconate  (intracellular)
   Genes: MetaCyc_GI1I_311_MONOMER

10. R09214 (MNXR18696_i), EC 1.13.11.-
   2 H(+) + 3,5-dichloro-2-methyl-muconate ⇌ dioxygen + 4,6-dichloro-3-methylcatechol  (intracellular)

11. 3-Cresol,NADPH:oxogen oxidoreductase (2-hydroxylating) (MNXR15359_i), EC 1.14.13.7
   H(+) + 3-phenylphenol + dioxygen + NADPH ⇌ 3-methylcatechol + H2O + NADP(+)  (intracellular)
   Genes: SAR116_2504

12. Toluene,NADPH:oxogen oxidoreductase (3-hydroxylating) (MNXR15357_i), EC 1.14.13.-
   H2O + 3-phenylphenol + NADP(+) ⇌ H(+) + dioxygen + NADPH + toluene  (intracellular)
   Genes: SAR116_2296

13. chloromuconate chloromuconate (MNXR18697_i), EC 5.5.1.7
   H(+) + 3,5-dichloro-2-methyl-muconate ⇌ 3,5-dichloro-2-methyl-muconolactone  (intracellular)
   Genes: MetaCyc_GI1I_311_MONOMER

Genes: SAR116_2170, SAR116_1527, MetaCyc_GI1I_311_MONOMER, SAR116_2504, SAR116_2296, MetaCyc_GI1I_1739_MONOMER, MetaCyc_GI1I_2148_MONOMER, MetaCyc_GI1I_2199_MONOMER, MetaCyc_GI1I_980_MONOMER, MetaCyc_GI1I_253_MONOMER